One subsystem of Pseudomonas putida KT2440 merged with RP_model_1_4 (brsynth/rptools), a genome-scale metabolic model of Pseudomonas putida KT2440: 4 reactions and 8 genes.

1. R435A649E, EC 5.4.2.1, 5.4.2.11, 5.4.2.12
   3-phospho-D-glycerate <-> 2-phospho-D-glycerate  (cytoplasm)
   Genes: GPMI_PSEPK

2. RD3DAA704, EC 4.2.1.11
   2-phospho-D-glycerate <-> H2O + phosphoenolpyruvate  (cytoplasm)
   Genes: ENO_PSEPK

3. RC978DBA, EC 2.7.1.40
   H(+) + ADP + phosphoenolpyruvate -> pyruvate + ATP  (cytoplasm)
   Genes: Q88EZ9_PSEPK or Q88N54_PSEPK

4. RE3ABD960, EC 1.2.1.51, 1.2.4.1, 1.8.1.4, 2.3.1.12
   CoA + pyruvate + NAD(+) -> NADH + CO2 + acetyl-CoA  (cytoplasm)
   Genes: (Q88C17_PSEPK and Q88QZ5_PSEPK and Q88QZ6_PSEPK) or (Q88FB1_PSEPK and Q88QZ5_PSEPK and Q88QZ6_PSEPK)

Subsystem: metacyc:photosynthetic 3-hydroxybutanoate biosynthesis (engineered)